# De Novo Triacylglycerol Biosynthesis TG(22:1(13Z)/22:0/22:2(13Z,16Z)) (SMP0023474, PW024349)

Organism: Homo sapiens
Category: Metabolic

## Summary
A triglyceride (TG, triacylglycerol, TAG, or triacylglyceride) is an ester derived from glycerol and three fatty acids. Triglycerides are the main constituents of body fat in humans and other animals, as well as vegetable fat. They are also present in the blood to enable the bidirectional transference of adipose fat and blood glucose from the liver, and are a major component of human skin oils. (Wikipedia) De novo biosynthesis of triglycerides is also known as the phosphatidic acid pathway, and it is mainly associated with the liver and adipose tissue. All membrane-localized enzymes are coloured dark green in the image. First, dihydroxyacetone phosphate (or glycerone phosphate) from glycolysis is used by the cytosolic enzyme glycerol-3-phosphate dehydrogenase [NAD(+)] to synthesize sn-glycerol 3-phosphate. Second, the mitochondrial outer membrane enzyme glycerol-3-phosphate acyltransferase esterifies an acyl-group to the sn-1 position of sn-glycerol 3-phosphate to form 1-acyl-sn-glycerol 3-phosphate (lysophosphatidic acid or LPA). The next three steps are localized to the endoplasmic reticulum membrane. The enzyme 1-acyl-sn-glycerol-3-phosphate acyltransferase converts LPA into phosphatidic acid (1,2-diacyl-sn-glycerol 3-phosphate) by esterifying an acyl-group to the sn-2 position of the glycerol backbone. Next, magnesium-dependent phosphatidate phosphatase catalyzes the conversion of phosphatidic acid into diacylglycerol. Last, the enzyme diacylglycerol O-acyltransferase synthesizes triacylglycerol from diacylglycerol and a fatty acyl-CoA.

## Reactions
1. NADH + Dihydroxyacetone phosphate + Hydrogen Ion => NAD + Glycerol 3-phosphate; enzyme: Glycerol-3-phosphate dehydrogenase [NAD(+)], cytoplasmic (GPD1)
2. Glycerol 3-phosphate + Erucoyl-CoA => Coenzyme A + LPA(22:1(13Z)/0:0); enzyme: Glycerol-3-phosphate acyltransferase 1, mitochondrial (GPAM)
3. LPA(22:1(13Z)/0:0) + Docosanoyl-CoA => Coenzyme A + PA(22:1(13Z)/22:0); enzyme: 1-acyl-sn-glycerol-3-phosphate acyltransferase alpha (AGPAT1)
4. Water + PA(22:1(13Z)/22:0) => DG(22:1(13Z)/22:0/0:0) + Phosphate; enzyme: Phosphatidate phosphatase LPIN1 (LPIN1)
5. Docosadienoyl-CoA + DG(22:1(13Z)/22:0/0:0) => Coenzyme A + TG(22:1(13Z)/22:0/22:2(13Z,16Z)); enzyme: Diacylglycerol O-acyltransferase 1 (DGAT1)

## Linked pathways
Glycolysis via Dihydroxyacetone phosphate

## Proteins
Glycerol-3-phosphate acyltransferase 1, mitochondrial (GPAM, Q9HCL2); Glycerol-3-phosphate dehydrogenase [NAD(+)], cytoplasmic (GPD1, P21695); 1-acyl-sn-glycerol-3-phosphate acyltransferase alpha (AGPAT1, Q99943); Diacylglycerol O-acyltransferase 1 (DGAT1, O75907); Phosphatidate phosphatase LPIN1 (LPIN1, Q14693)

## Metabolites
Coenzyme A; DG(22:1(13Z)/22:0/0:0); Dihydroxyacetone phosphate; Docosadienoyl-CoA; Docosanoyl-CoA; Erucoyl-CoA; Glycerol 3-phosphate; Hydrogen Ion; LPA(22:1(13Z)/0:0); NAD; NADH; PA(22:1(13Z)/22:0); Phosphate; TG(22:1(13Z)/22:0/22:2(13Z,16Z)); Water

## References
PMID 18238778, PMID 21873652, PMID 16214399, PMID 8944226, PMID 24549054, PMID 7772607, PMID 14702039, PMID 17974005